One subsystem of KBase model GCF_000007085.1, a genome-scale metabolic model of Caldanaerobacter subterraneus subsp. tengcongensis MB4: 5 reactions and 4 genes.
The model file names no subsystems; reactions are grouped by the subsystem or pathway that their identifiers have in BiGG, VMH, KEGG or MetaCyc, so a group may be only a fragment of its pathway.

reaction | equation | compartment | EC | gene rule | PMID
(S)-malate hydro-lyase (fumarate-forming) | L-Malate <=> H2O + Fumarate | cytosol | 4.2.1.2 | TTE_RS00375 and TTE_RS00380 | -
Isocitrate:NADP+ oxidoreductase (decarboxylating) | NADP + Isocitrate <=> NADPH + H+ + Oxalosuccinate | cytosol | 1.1.1.42 | TTE_RS01860 | -
oxalosuccinate carboxy-lyase (2-oxoglutarate-forming) | H+ + Oxalosuccinate => CO2 + 2-Oxoglutarate | cytosol | 1.1.1.42, 4.1.1.- | TTE_RS01860 | -
isocitrate hydro-lyase (cis-aconitate-forming) | Isocitrate <=> H2O + cis-Aconitate | cytosol | 4.2.1.3 | TTE_RS02250 | -
citrate hydro-lyase (cis-aconitate-forming) | Citrate <=> H2O + cis-Aconitate | cytosol | 4.2.1.3, 4.2.1.4 | TTE_RS02250 | -

Subsystem: Citrate cycle (TCA cycle)